ST_CH8 (SizheQiu/MetaStLbCom): genome-scale metabolic model of an organism or community that the file does not name
File ST_CH8.xml in the GitHub repository SizheQiu/MetaStLbCom.

The model has 656 reactions, 632 metabolites and 468 genes. Metabolites by compartment: cytoplasm 527, extracellular 105.
The model file names no subsystems; reactions are grouped by the subsystem or pathway that their identifiers have in BiGG, VMH, KEGG or MetaCyc, so a group may be only a fragment of its pathway.

Subsystems (reactions, genes):
- Reactions with no subsystem: 108, 89
- Transport: 81, 87
- Nucleotide Salvage Pathway: 58, 23
- Exchange/demand reaction: 48, 0
- Exchange and demand reactions: 32, 0
- Cofactor and Prosthetic Group Biosynthesis: 29, 25
- Transport, extracellular: 25, 23
- Purine and Pyrimidine Biosynthesis: 20, 22
- Alternate Carbon Metabolism: 20, 15
- tRNA charging: 19, 21
- Cell Envelope Biosynthesis: 18, 16
- Valine, leucine, and isoleucine metabolism: 15, 12
- Arginine and proline metabolism: 14, 12
- Threonine and Lysine Metabolism: 12, 11
- Glycolysis / Gluconeogenesis: 11, 12
- Tyrosine, Tryptophan, and Phenylalanine Metabolism: 10, 13
- Histidine metabolism: 9, 11
- Folate Metabolism: 8, 6
- Methionine Metabolism: 7, 6
- Pentose phosphate pathway: 6, 5
- Cysteine Metabolism: 5, 5
- Alanine and Aspartate Metabolism: 5, 5
- Amino Acid Metabolism: 5, 3
- Transport, Vacuolar: 5, 1
- Amino acids and related molecules: 4, 6
- Pyruvate metabolism: 4, 4
- Glycine and Serine Metabolism: 4, 4
- Lipids: 4, 2
- Peptidoglycan Metabolism: 4, 4
- Fatty Acid Degradation: 4, 1
- Purine synthesis: 3, 4
- Nucleotide Metabolism: 3, 4
- Nucleotide interconversion: 3, 2
- Sterol Biosynthesis: 3, 3
- Citric Acid Cycle: 3, 3
- ATP-driven transport: 2, 3
- Anaplerotic Reactions: 2, 2
- Glutamate metabolism: 2, 2
- Thiamine metabolism: 2, 2
- Methionine and cysteine metabolism: 2, 1
- Pyrimidine metabolism: 2, 2
- Galactose metabolism: 2, 2
- Methylglyoxal Metabolism: 2, 2
- NAD Metabolism: 1, 3
- Transport, Inner Membrane: 1, 3
- Glycerolipid metabolism: 1, 1
- Nucleotides and nucleic acids: 1, 3
- Membrane Lipid Metabolism: 1, 5
- PEP-dependent transporter: 1, 2
- Oxidative Phosphorylation: 1, 3
- Nicotinate and nicotinamide metabolism: 1, 1
- Nitrogen metabolism: 1, 1
- Glutathione metabolism: 1, 1
- Cholesterol metabolism: 1, 1
- Glyoxylate Metabolism: 1, 1
- Vitamins and Cofactor Biosynthesis: 1, 1
- Tetrahydrobiopterin: 1, 1
- Purine metabolism: 1, 1
- Carbohydrate Metabolism: 1, 1
- Lipopolysaccharide Biosynthesis / Recycling: 1, 1
- Respiration: 1, 1
- Folate biosynthesis: 1, 1
- Tetrahydramethanopterin Biosynthesis: 1, 1
- Phenylalanine, tyrosine and tryptophan biosynthesis: 1, 1
- COA SYNTHESIS: 1, 1
- Butanoate metabolism: 1, 1
- Glycerophospholipid metabolism: 1, 1
- Biomass and maintenance functions: 1, 0
- Citrate cycle (TCA cycle): 1, 0
- Carbohydrates and related molecules: 1, 1
- Coenzymes and prosthetic groups: 1, 1
- Inorganic Ion Transport and Metabolism: 1, 1
- Cofactor and Prosthetic Group Metabolism: 1, 2
- Alternate Carbon, Butanediol Metabolism: 1, 4

Biomass reaction biomass equation (STU specific): 0.24804 Polysaccharide units Lactis specific + 3.2e-05 DNA of S thermophilus + 0.000148 Lipoteichoic acid n16 with 0 38 ala and 062 gal + 0.12447 peptidoglycan + 0.002332 protein for S thermophilus CNRZ1066 + 0.002674 RNA biosynthesis lactis + 18.15 ATP + 0.000241 Cardiolipin lactis specific + 0.00018 Coenzyme A + 0.000172 diglucosyl 1 2 diacylglycerol + 1e-05 FAD + 18.15 H2O + 2.4e-05 1 lysyl phosphatidyl glycerol lactis specific + 2.3e-05 monoglucosyl 1 2 diacylglycerol + 0.0018 Nicotinamide adenine dinucleotide + 0.000107 Phospatidylglycerol Lactis specific + 1e-05 5 6 7 8 Tetrahydrofolate + 1e-05 Thiamine diphosphate + 1.8e-05 Undecaprenyl diphosphate => 18.15 ADP + 18.15 H + 18.15 Phosphate